Path2Models BMID000000142016: Polyketide sugar unit biosynthesis
Organism: Sulfolobus islandicus (strain Y.N.15.51 / Yellowstone #2)
4 reactions and 15 genes.
The model assigns no subsystems; reactions are grouped by the KEGG pathway of their KEGG reaction, so a group may be only a fragment of its pathway. Arrows are two-way because the pipeline did not curate directions.

1. dTDP-6-deoxy-L-talose:NADP+ 4-oxidoreductase (MNXR19172_i), EC 1.1.1.133, 1.1.1.134
   H(+) + dTDP-4-dehydro-6-deoxy-L-mannose(2-) + NADPH <=> NADP(+) + dTDP-6-deoxy-beta-L-mannose  (intracellular)
   Genes: YN1551_RS11100 [YN1551_2295] or YN1551_RS15105 [YN1551_3147] or MetaCyc_GHVO_3247_MONOMER or MetaCyc_GHVO_2374_MONOMER

2. dTDP-4-dehydro-6-deoxy-D-glucose 3,5-epimerase (MNXR20325_i), EC 5.1.3.13
   dTDP-4-dehydro-6-deoxy-L-mannose(2-) <=> dTDP-4-dehydro-6-deoxy-alpha-D-glucose  (intracellular)
   Genes: rfbC [YN1551_2443] or MetaCyc_GHVO_2523_MONOMER

3. dTDPglucose 4,6-hydro-lyase (MNXR5009_i), EC 4.2.1.46
   H2O + dTDP-4-dehydro-6-deoxy-alpha-D-glucose <=> dTDP-alpha-D-glucose  (intracellular)
   Genes: YN1551_RS11090 [YN1551_2293] or YN1551_RS11290 [YN1551_2331] or YN1551_RS11620 [YN1551_2404] or YN1551_RS11795 [YN1551_2446]

4. dTTP:alpha-D-glucose-1-phosphate thymidylyltransferase (MNXR31449_i), EC 2.7.7.24, 2.7.7.33
   H(+) + diphosphate(3-) + dTDP-alpha-D-glucose <=> H(+) + dTTP(3-) + alpha-D-glucose 1-phosphate(2-)  (intracellular)
   Genes: YN1551_RS05275 [YN1551_1085] or YN1551_RS11095 [YN1551_2294] or YN1551_RS11790 [YN1551_2445] or MetaCyc_GHVO_2373_MONOMER or MetaCyc_GHVO_2525_MONOMER

Genes: YN1551_RS11100, YN1551_RS15105, MetaCyc_GHVO_3247_MONOMER, MetaCyc_GHVO_2374_MONOMER, rfbC, MetaCyc_GHVO_2523_MONOMER, YN1551_RS11090, YN1551_RS11290, YN1551_RS11620, YN1551_RS11795, YN1551_RS05275, YN1551_RS11095, YN1551_RS11790, MetaCyc_GHVO_2373_MONOMER, MetaCyc_GHVO_2525_MONOMER